Psychrobacter_sp__S40_bc35__testmultiplegenomes_RAST_fbamodel_SEED_model (TheMEMOLab/SalmonMicrobialGenomeAtlas_SMGA): Pentose phosphate pathway
Organism: Psychrobacter sp.
7 reactions and 6 genes.
The model file names no subsystems; reactions are grouped by the subsystem or pathway that their identifiers have in BiGG, VMH, KEGG or MetaCyc, so a group may be only a fragment of its pathway.

1. sedoheptulose 7 phosphate D glyceraldehyde 3 phosphate glyceronetransferase, EC 2.2.1.2
   Glyceraldehyde3-phosphate + Sedoheptulose7-phosphate ⇌ D-fructose-6-phosphate + D-Erythrose4-phosphate  (cytosol_0)
   Genes: Psychrobacter_sp._S40_bc35__testmultiplegenomes.RAST.CDS.2675

2. Sedoheptulose 7 phosphate D glyceraldehyde 3 phosphate glycolaldehyde transferase, EC 2.2.1.1
   Glyceraldehyde3-phosphate + Sedoheptulose7-phosphate ⇌ ribose-5-phosphate + D-Xylulose5-phosphate  (cytosol_0)
   Genes: Psychrobacter_sp._S40_bc35__testmultiplegenomes.RAST.CDS.153

3. D ribose 5 phosphate aldose ketose isomerase, EC 5.3.1.6
   ribose-5-phosphate ⇌ D-Ribulose5-phosphate  (cytosol_0)
   Genes: Psychrobacter_sp._S40_bc35__testmultiplegenomes.RAST.CDS.2420

4. D-Ribulose-5-phosphate 3-epimerase, EC 5.1.3.1
   D-Ribulose5-phosphate ⇌ D-Xylulose5-phosphate  (cytosol_0)
   Genes: Psychrobacter_sp._S40_bc35__testmultiplegenomes.RAST.CDS.339

5. ATP D ribose 5 phosphate diphosphotransferase, EC 2.7.6.1
   ATP + ribose-5-phosphate ⇌ AMP + H+ + PRPP  (cytosol_0)
   Genes: Psychrobacter_sp._S40_bc35__testmultiplegenomes.RAST.CDS.1258

6. ATP:D-ribose 5-phosphotransferase, EC 2.7.1.15
   ATP + D-Ribose → ADP + H+ + ribose-5-phosphate  (cytosol_0)
   Genes: Psychrobacter_sp._S40_bc35__testmultiplegenomes.RAST.CDS.589

7. Deoxyribokinase, EC 2.7.1.15
   ADP + H+ + deoxyribose-5-phosphate ⇌ ATP + Thyminose  (cytosol_0)
   Genes: Psychrobacter_sp._S40_bc35__testmultiplegenomes.RAST.CDS.589